Organism: Rattus norvegicus
Category: Metabolic
Propagated by homology from PW022312

## Summary
A triglyceride (TG, triacylglycerol, TAG, or triacylglyceride) is an ester derived from glycerol and three fatty acids. Triglycerides are the main constituents of body fat in humans and other animals, as well as vegetable fat. They are also present in the blood to enable the bidirectional transference of adipose fat and blood glucose from the liver, and are a major component of human skin oils. (Wikipedia) De novo biosynthesis of triglycerides is also known as the phosphatidic acid pathway, and it is mainly associated with the liver and adipose tissue. All membrane-localized enzymes are coloured dark green in the image. First, dihydroxyacetone phosphate (or glycerone phosphate) from glycolysis is used by the cytosolic enzyme glycerol-3-phosphate dehydrogenase [NAD(+)] to synthesize sn-glycerol 3-phosphate. Second, the mitochondrial outer membrane enzyme glycerol-3-phosphate acyltransferase esterifies an acyl-group to the sn-1 position of sn-glycerol 3-phosphate to form 1-acyl-sn-glycerol 3-phosphate (lysophosphatidic acid or LPA). The next three steps are localized to the endoplasmic reticulum membrane. The enzyme 1-acyl-sn-glycerol-3-phosphate acyltransferase converts LPA into phosphatidic acid (1,2-diacyl-sn-glycerol 3-phosphate) by esterifying an acyl-group to the sn-2 position of the glycerol backbone. Next, magnesium-dependent phosphatidate phosphatase catalyzes the conversion of phosphatidic acid into diacylglycerol. Last, the enzyme diacylglycerol O-acyltransferase synthesizes triacylglycerol from diacylglycerol and a fatty acyl-CoA.

## Reactions among these elements
1. Dihydroxyacetone phosphate + NADH => Glycerol 3-phosphate + NAD; catalysed by Glycerol-3-phosphate dehydrogenase [NAD(+)], cytoplasmic
2. Palmitoleyl-CoA + Glycerol 3-phosphate => Coenzyme A + LysoPA(16:1(9Z)/0:0); catalysed by Glycerol-3-phosphate acyltransferase (Gpat2), glycerol-3-phosphate acyltransferase
3. LysoPA(16:1(9Z)/0:0) + Nervonoyl-CoA => Coenzyme A + PA(16:1(9Z)/24:1(15Z)); catalysed by 1-Acyl-sn-glycerol-3-phosphate acyltransferase
4. PA(16:1(9Z)/24:1(15Z)) + Water => DG(16:1(9Z)/24:1(15Z)/0:0) + Phosphate; catalysed by Phosphatidate phosphatase
5. DG(16:1(9Z)/24:1(15Z)/0:0) + Eicosatetraenoyl-CoA => TG(16:1(9Z)/24:1(15Z)/20:4(8Z,11Z,14Z,17Z)) + Coenzyme A; catalysed by Diacylglycerol O-acyltransferase

## Proteins
Glycerol-3-phosphate dehydrogenase [NAD(+)], cytoplasmic (Gpd1, Q5I0F4)

## Metabolites
Coenzyme A; DG(16:1(9Z)/24:1(15Z)/0:0); Dihydroxyacetone phosphate; Eicosatetraenoyl-CoA; Glycerol 3-phosphate; Hydrogen Ion; LysoPA(16:1(9Z)/0:0); NAD; NADH; Nervonoyl-CoA; PA(16:1(9Z)/24:1(15Z)); Palmitoleyl-CoA; Phosphate; TG(16:1(9Z)/24:1(15Z)/20:4(8Z,11Z,14Z,17Z)); Water

Pathway: De Novo Triacylglycerol Biosynthesis TG(16:1(9Z)/24:1(15Z)/20:4(8Z,11Z,14Z,17Z)) (PW172531)